A KEGG organism pathway
Organism: Escherichia coli UMNK88 (ETEC, porcine) (Prokaryotes > Bacteria > Enterobacteria > Escherichia)
Derived from the reference map by orthology, which does not show that the pathway is active here.

## Reactions
* L-Tryptophan => Indole. L-Tryptophan + H2O <=> Indole + Pyruvate + Ammonia (R00673, EC 4.1.99.1). Catalysed by tryptophanase: tnaA (UMNK88_4517).
* 3-Hydroxyanthranilate => Cinnavalininate. 2 3-Hydroxyanthranilate + 4 Oxygen <=> Cinnavalininate + 2 Superoxide + 2 Hydrogen peroxide + 2 H+ (R02670, EC 1.11.1.21, 1.11.1.6). Catalysed by catalase: katE (UMNK88_2196); catalase-peroxidase: katG (UMNK88_4781).
* 2-Oxoadipate => Glutaryl-CoA. 2-Oxoadipate + CoA + NAD+ <=> Glutaryl-CoA + CO2 + NADH + H+ (R01933, EC 1.2.1.-). Catalysed by dihydrolipoyl dehydrogenase: lpdA (UMNK88_114); 2-oxoglutarate dehydrogenase E2 component (dihydrolipoamide succinyltransferase): sucB (UMNK88_763).
* Crotonoyl-CoA => (S)-3-Hydroxybutanoyl-CoA. (S)-3-Hydroxybutanoyl-CoA <=> Crotonoyl-CoA + H2O (R03026, EC 4.2.1.17). Catalysed by enoyl-CoA hydratase: UMNK88_1800; 3-hydroxyacyl-CoA dehydrogenase / enoyl-CoA hydratase / 3-hydroxybutyryl-CoA epimerase: fadJ (UMNK88_2893); 3-hydroxyacyl-CoA dehydrogenase / enoyl-CoA hydratase / 3-hydroxybutyryl-CoA epimerase / enoyl-CoA isomerase: fadB (UMNK88_4674).
* (S)-3-Hydroxybutanoyl-CoA => Acetoacetyl-CoA. (S)-3-Hydroxybutanoyl-CoA + NAD+ <=> Acetoacetyl-CoA + NADH + H+ (R01975, EC 1.1.1.35). Catalysed by 3-hydroxyacyl-CoA dehydrogenase / enoyl-CoA hydratase / 3-hydroxybutyryl-CoA epimerase: fadJ; 3-hydroxyacyl-CoA dehydrogenase / enoyl-CoA hydratase / 3-hydroxybutyryl-CoA epimerase / enoyl-CoA isomerase: fadB.
* Acetoacetyl-CoA => Acetyl-CoA. 2 Acetyl-CoA <=> CoA + Acetoacetyl-CoA (R00238, EC 2.3.1.9). Catalysed by acetyl-CoA C-acetyltransferase: UMNK88_2773, UMNK88_3529.

## Compounds on the reference map, across all species
Acetyl-CoA; L-Tryptophan; Anthranilate; 2-Oxoadipate; L-Kynurenine; Indolepyruvate; Acetoacetyl-CoA; Tryptamine; Indole; Glutaryl-CoA; 3-Hydroxyanthranilate; Indole-3-acetaldehyde; 5-Hydroxy-L-tryptophan; Serotonin; Crotonoyl-CoA; Indole-3-acetate; Indole-3-ethanol; N-Acetylserotonin; 7,8-Dihydroxykynurenate; (S)-3-Hydroxybutanoyl-CoA; 7,8-Dihydro-7,8-dihydroxykynurenate; 4-(2-Aminophenyl)-2,4-dioxobutanoate; Melatonin; 4-Hydroxy-2-quinolinecarboxylic acid; 2-Aminophenol; 2-Aminophenoxazin-3-one; N-Acetylisatin; 2-Aminomuconate; N-Acetylindoxyl; Xanthurenic acid; (Indol-3-yl)acetamide; L-Formylkynurenine; 2,3-Dihydroxyindole; Indole-3-acetaldehyde oxime; 3-Indoleacetonitrile; 3-Hydroxy-L-kynurenine; (Indol-3-yl)glycolaldehyde; gamma-Oxalocrotonate; 2-Formylaminobenzaldehyde; Quinolinate; 2-Aminomuconate semialdehyde; 2-Amino-3-carboxymuconate semialdehyde; 5-Hydroxyindoleacetaldehyde; 5-Hydroxyindoleacetate; 3-Hydroxykynurenamine; 4,8-Dihydroxyquinoline; 5-Hydroxykynurenamine; 4,6-Dihydroxyquinoline; Cinnavalininate; 5-(3'-Carboxy-3'-oxopropenyl)-4,6-dihydroxypicolinate; Formyl-N-acetyl-5-methoxykynurenamine; 6-Hydroxymelatonin; 3-Methylindolepyruvate; 4-(2-Amino-3-hydroxyphenyl)-2,4-dioxobutanoate; 5-Hydroxyindolepyruvate; Formyl-5-hydroxykynurenamine; 5-Hydroxy-N-formylkynurenine; 5-Hydroxykynurenine; 4-(2-Amino-5-hydroxyphenyl)-2,4-dioxobutanoate; Formylanthranilate; 5-(2'-Formylethyl)-4,6-dihydroxypicolinate; 5-(2'-Carboxyethyl)-4,6-dihydroxypicolinate; 5-(3'-Carboxy-3'-oxopropyl)-4,6-dihydroxypicolinate; Indoxyl; 5-Methoxytryptamine; 5-Methoxyindoleacetate; 6-Hydroxykynurenate; 8-Methoxykynurenate; 3-Methoxyanthranilate; 5-Hydroxyindoleacetylglycine; 3-Methyldioxyindole; 2-Formaminobenzoylacetate; Glucobrassicin; N-Methylserotonin; N-Methyltryptamine; Skatole; Picolinic acid; Indolylmethylthiohydroximate; Indolylmethyl-desulfoglucosinolate; S-(Indolylmethylthiohydroximoyl)-L-cysteine; N-Hydroxyl-tryptamine; (R)-(Indol-3-yl)lactate; 2-Oxoindole-3-acetate; Didemethylasterriquinone D

Name of this pathway: Tryptophan metabolism - Escherichia coli UMNK88 (ETEC, porcine)
KEGG pathway eun00380
Class: Metabolism > Amino acid metabolism

## Related pathways
* Glycolysis / Gluconeogenesis; Benzoate degradation; Phenylalanine, tyrosine and tryptophan biosynthesis; Aminobenzoate degradation; Nicotinate and nicotinamide metabolism
